# ABC transporters - Capnocytophaga sp. ARDL2
KEGG pathway capa02010
Organism: Capnocytophaga sp. ARDL2 (Prokaryotes > Bacteria > Bacteroidota > Capnocytophaga)
Projected from a reference pathway through KEGG orthologs, so not all of it need apply to this organism.
Only part of this genome's gene assignments is listed here.
Class: Environmental Information Processing > Membrane transport

The ATP-binding cassette (ABC) transporters form one of the largest known protein families, and are widespread in bacteria, archaea, and eukaryotes. They couple ATP hydrolysis to active transport of a wide variety of substrates such as ions, sugars, lipids, sterols, peptides, proteins, and drugs. The structure of a prokaryotic ABC transporter usually consists of three components; typically two integral membrane proteins each having six transmembrane segments, two peripheral proteins that bind and hydrolyze ATP, and a periplasmic (or lipoprotein) substrate-binding protein. Many of the genes for the three components form operons as in fact observed in many bacterial and archaeal genomes. On the other hand, in a typical eukaryotic ABC transporter, the membrane spanning protein and the ATP-binding protein are fused, forming a multi-domain protein with the membrane-spanning domain (MSD) and the nucleotide-binding domain (NBD).

[Interactions and regulation (reference wiring, genes placed by orthology)]
Lipopolysaccharide is linked to lptB (relation type not given).
Phospholipid is linked to AB4865_00180 [mlaF] (relation type not given).

[Genes]
AB4865_00180: ABC transporter ATP-binding protein [K02065]
lptB (AB4865_05940): lipopolysaccharide export system ATP-binding protein [K06861; EC 7.5.2.5]
